Reactions with no subsystem in Escherichia coli (genome 562.50211) (part 1 of 5)
Subsystem of BiGGr 562_50211, a genome-scale metabolic model of Escherichia coli (genome 562.50211). It holds 579 reactions and 250 genes.

1. Glycogen synthase (ADPGlc) (__Ecoli_panGEMs__GLCS1)
   ADP alpha-D-glucoside(2-) => ADP(3-) + Glycogen + hydron  (cytosol)
   Genes: EGPMNBGA_03818

2. Glycogen phosphorylase (__Ecoli_panGEMs__GLCP)
   Glycogen + phosphate => D-glucopyranose 1-phosphate(2-)  (cytosol)
   Genes: EGPMNBGA_03819 or EGPMNBGA_03840

3. Maltodextrin phosphorylase (maltoheptaose) (__Ecoli_panGEMs__MLTP3)
   Maltoheptaose + phosphate <=> D-glucopyranose 1-phosphate(2-) + Maltohexaose  (cytosol)
   Genes: EGPMNBGA_03840

4. Maltodextrin phosphorylase (maltohexaose) (__Ecoli_panGEMs__MLTP2)
   Maltohexaose + phosphate <=> D-glucopyranose 1-phosphate(2-) + Maltopentaose  (cytosol)
   Genes: EGPMNBGA_03840

5. Maltodextrin glucosidase (maltopentaose) (__Ecoli_panGEMs__MLTG3)
   H2O + Maltopentaose => D-glucopyranose + Maltotetraose  (cytosol)
   Genes: EGPMNBGA_02293

6. Maltodextrin glucosidase (maltotetraose) (__Ecoli_panGEMs__MLTG2)
   H2O + Maltotetraose => D-glucopyranose + Maltotriose  (cytosol)
   Genes: EGPMNBGA_02293

7. Maltodextrin glucosidase (maltotriose) (__Ecoli_panGEMs__MLTG1)
   H2O + Maltotriose => D-glucopyranose + maltose  (cytosol)
   Genes: EGPMNBGA_02293

8. Amylomaltase (maltopentaose) (__Ecoli_panGEMs__AMALT3)
   maltose + Maltopentaose => D-glucopyranose + Maltohexaose  (cytosol)
   Genes: EGPMNBGA_03841

9. Maltodextrin glucosidase (maltohexaose) (__Ecoli_panGEMs__MLTG4)
   H2O + Maltohexaose => D-glucopyranose + Maltopentaose  (cytosol)
   Genes: EGPMNBGA_02293

10. Maltodextrin phosphorylase (maltopentaose) (__Ecoli_panGEMs__MLTP1)
   Maltopentaose + phosphate <=> D-glucopyranose 1-phosphate(2-) + Maltotetraose  (cytosol)
   Genes: EGPMNBGA_03840

11. Amylomaltase (maltotetraose) (__Ecoli_panGEMs__AMALT2)
   maltose + Maltotetraose => D-glucopyranose + Maltopentaose  (cytosol)
   Genes: EGPMNBGA_03841

12. Amylomaltase (maltohexaose) (__Ecoli_panGEMs__AMALT4)
   maltose + Maltohexaose => D-glucopyranose + Maltoheptaose  (cytosol)
   Genes: EGPMNBGA_03841

13. Maltodextrin glucosidase (maltoheptaose) (__Ecoli_panGEMs__MLTG5)
   H2O + Maltoheptaose => D-glucopyranose + Maltohexaose  (cytosol)
   Genes: EGPMNBGA_02293

14. Amylomaltase (maltotriose) (__Ecoli_panGEMs__AMALT1)
   maltose + Maltotriose => D-glucopyranose + Maltotetraose  (cytosol)
   Genes: EGPMNBGA_03841

15. 1,4-alpha-glucan branching enzyme (glycogen -> bglycogen) (__Ecoli_panGEMs__GLBRAN2)
   Glycogen => Branching glycogen  (cytosol)
   Genes: EGPMNBGA_03815

16. Glycogen phosphorylase (__Ecoli_panGEMs__GLCP2)
   Branching glycogen + phosphate => D-glucopyranose 1-phosphate(2-)  (cytosol)
   Genes: EGPMNBGA_03840 or EGPMNBGA_03819

17. 1,4-alpha-glucan branching enzyme (glycogen -> bglycogen) (__Ecoli_panGEMs__GLBRAN2:2)
   Branching glycogen => Glycogen  (cytosol)
   Genes: EGPMNBGA_03816

18. Biomass reaction (__Ecoli_panGEMs__BIOMASS_Ec_iML1515_WT_75p37M)
   0.000223 (6R)-10-formyltetrahydrofolate(2-) [cytosol] + 0.000223 2-demethylmenaquinol-8 [cytosol] + 2.5e-05 di-mu-sulfido-diiron(2+) [cytosol] + 0.000248 tetra-mu3-sulfido-tetrairon(2+) [cytosol] + 0.000223 5-Methyltetrahydrofolate [cytosol] + 0.000279 acetyl-CoA(4-) [cytosol] + 0.000223 cobamamide [cytosol] + 0.499149 L-alanine [cytosol] + 0.000223 (S)-S-adenosyl-L-methionine [cytosol] + 0.28742 L-argininium(1+) [cytosol] + 0.234232 L-asparagine [cytosol] + 0.234232 L-aspartate(1-) [cytosol] + 75.5522 ATP(4-) [cytosol] + 2e-06 biotinate [cytosol] + 0.004952 calcium(2+) [cytosol] + 0.000223 chorismate(2-) [cytosol] + 0.004952 chloride [cytosol] + 0.002944 Cardiolipin (tetrahexadecanoyl, n-C16:0) [periplasm] + 0.00229 Cardiolipin (tetrahexadec-9-enoyl, n-C16:1) [periplasm] + 0.00118 Cardiolipin (tetraoctadec-11-enoyl, n-C18:1) [periplasm] + 0.000168 coenzyme A(4-) [cytosol] + 2.4e-05 cobalt(2+) [cytosol] + 0.008151 Core oligosaccharide lipid A [extracellular space] + 0.129799 CTP(4-) [cytosol] + 0.000674 copper(2+) [cytosol] + 0.088988 L-cysteine zwitterion [cytosol] + 0.024805 dATP(4-) [cytosol] + 0.025612 dCTP(4-) [cytosol] + 0.025612 dGTP(4-) [cytosol] + 0.024805 dTTP(4-) [cytosol] + 0.000223 enterobactin [cytosol] + 0.000223 FAD [cytosol] + 0.006388 iron(2+) [cytosol] + 0.007428 iron(3+) [cytosol] + 0.255712 L-glutamine [cytosol] + 0.255712 L-glutamate(1-) [cytosol] + 0.595297 glycine [cytosol] + 0.154187 Glycogen [cytosol] + 0.000223 glutathionate(1-) [cytosol] + 0.209121 GTP(4-) [cytosol] + 70.0288 H2O [cytosol] + 0.000223 ferroheme o(2-) [cytosol] + 0.092056 L-histidine zwitterion [cytosol] + 0.282306 L-isoleucine zwitterion [cytosol] + 0.18569 potassium(1+) [cytosol] + 0.437778 L-leucine zwitterion [cytosol] + 3e-06 Lipoate (protein bound) [cytosol] + 0.333448 L-lysinium(1+) [cytosol] + 3.1e-05 malonyl-CoA(5-) [cytosol] + 0.149336 L-methionine [cytosol] + 0.008253 magnesium(2+) [cytosol] + 0.000223 (6R)-5,10-methylenetetrahydrofolate(2-) [cytosol] + 0.000658 manganese(2+) [cytosol] + 7e-06 molybdate [cytosol] + 7e-06 Molybdopterin cytosine dinucleotide [cytosol] + 7e-06 Molybdopterin guanine dinucleotide [cytosol] + 0.000223 menaquinol-8 [cytosol] + 0.001345 Two linked disacharide tripeptide murein units (uncrosslinked, middle of chain) [periplasm] + 0.000605 Two disacharide linked murein units, tripeptide crosslinked tetrapeptide (A2pm->D-ala) (middle of chain) [periplasm] + 0.005381 Two linked disacharide tetrapeptide murein units (uncrosslinked, middle of chain) [periplasm] + 0.005448 Two disacharide linked murein units, tetrapeptide corsslinked tetrapeptide (A2pm->D-ala) (middle of chain) [periplasm] + 0.000673 Three disacharide linked murein units (tetrapeptide crosslinked tetrapeptide (A2pm->D-ala) & tetrapeptide corsslinked tetrapeptide (A2pm->D-ala)) (middle of chain) [periplasm] + 0.001787 NAD(1-) [cytosol] + 4.5e-05 NADH(2-) [cytosol] + 0.000112 NADP(3-) [cytosol] + 0.000335 NADPH(4-) [cytosol] + 0.012379 ammonium [cytosol] + 0.000307 nickel(2+) [cytosol] + 0.044164 1,2-dihexadecanoyl-sn-glycero-3-phosphoethanolamine zwitterion [periplasm] + 0.03435 Phosphatidylethanolamine (dihexadec-9enoyl, n-C16:1) [periplasm] + 0.017704 Phosphatidylethanolamine (dioctadec-11-enoyl, n-C18:1) [periplasm] + 0.010599 Phosphatidylglycerol (dihexadecanoyl, n-C16:0) [periplasm] + 0.008244 Phosphatidylglycerol (dihexadec-9-enoyl, n-C16:1) [periplasm] + 0.004249 Phosphatidylglycerol (dioctadec-11-enoyl, n-C18:1) [periplasm] + 0.180021 L-phenylalanine zwitterion [cytosol] + 0.000223 ferroheme b(2-) [cytosol] + 0.214798 L-proline [cytosol] + 0.03327 1,4-butanediammonium [cytosol] + 0.000223 pyridoxal 5'-phosphate(2-) [cytosol] + 0.000223 ubiquinol-8 [cytosol] + 0.000223 riboflavin [cytosol] + 0.209684 L-serine [cytosol] + 0.000223 siroheme(8-) [cytosol] + 0.004126 sulfate [cytosol] + 0.006744 spermidine(3+) [cytosol] + 9.8e-05 succinyl-CoA(5-) [cytosol] + 0.000223 (6S)-5,6,7,8-tetrahydrofolate(2-) [cytosol] + 0.000223 thiamine(1+) diphosphate(3-) [cytosol] + 0.246506 L-threonine zwitterion [cytosol] + 0.055234 L-tryptophan zwitterion [cytosol] + 0.133993 L-tyrosine [cytosol] + 5.5e-05 ditrans,polycis-undecaprenyl diphosphate(3-) [cytosol] + 0.140101 UTP(4-) [cytosol] + 0.411184 L-valine zwitterion [cytosol] + 0.000324 zinc(2+) [cytosol] => 75.3772 ADP(3-) [cytosol] + 75.3772 hydron [cytosol] + 75.3732 phosphate [cytosol] + 0.749831 diphosphate(3-) [cytosol]

19. Ribonucleoside-diphosphate reductase (ADP) (__Ecoli_panGEMs__RNDR1)
   ADP(3-) + Reduced thioredoxin => dADP(3-) + H2O + Oxidized thioredoxin  (cytosol)
   Genes: (EGPMNBGA_00054 and EGPMNBGA_00370 and EGPMNBGA_00369) or (EGPMNBGA_03454 and EGPMNBGA_00370 and EGPMNBGA_00369)

20. Thioredoxin reductase (NADPH) (__Ecoli_panGEMs__TRDR)
   hydron + NADPH(4-) + Oxidized thioredoxin => NADP(3-) + Reduced thioredoxin  (cytosol)
   Genes: (EGPMNBGA_01758 and EGPMNBGA_03454) or (EGPMNBGA_00054 and EGPMNBGA_01758)

21. Ribonucleoside-diphosphate reductase (CDP) (__Ecoli_panGEMs__RNDR3)
   CDP(3-) + Reduced thioredoxin => dCDP(3-) + H2O + Oxidized thioredoxin  (cytosol)
   Genes: (EGPMNBGA_03454 and EGPMNBGA_00370 and EGPMNBGA_00369) or (EGPMNBGA_00054 and EGPMNBGA_00370 and EGPMNBGA_00369)

22. Ribonucleoside-diphosphate reductase (UDP) (__Ecoli_panGEMs__RNDR4)
   Reduced thioredoxin + UDP(3-) => dUDP(3-) + H2O + Oxidized thioredoxin  (cytosol)
   Genes: (EGPMNBGA_03454 and EGPMNBGA_00370 and EGPMNBGA_00369) or (EGPMNBGA_00370 and EGPMNBGA_00369 and EGPMNBGA_00054)

23. Phosphoadenylyl-sulfate reductase (thioredoxin) (__Ecoli_panGEMs__PAPSR)
   3'-phosphonato-5'-adenylyl sulfate(4-) + Reduced thioredoxin => 2 hydron + adenosine 3',5'-bismonophosphate(4-) + sulfite + Oxidized thioredoxin  (cytosol)
   Genes: (EGPMNBGA_00054 and EGPMNBGA_04701) or (EGPMNBGA_03454 and EGPMNBGA_04701)

24. FMN adenylyltransferase (__Ecoli_panGEMs__FMNAT)
   ATP(4-) + FMN + hydron => FAD + diphosphate(3-)  (cytosol)
   Genes: EGPMNBGA_02714

25. Glutamyl-tRNA reductase (__Ecoli_panGEMs__GLUTRR)
   L-Glutamyl-tRNA(Glu) + hydron + NADPH(4-) => (S)-4-amino-5-oxopentanoic acid + NADP(3-) + TRNA (Glu)  (cytosol)
   Genes: EGPMNBGA_01472

26. Glutamyl-tRNA synthetase (__Ecoli_panGEMs__GLUTRS)
   ATP(4-) + L-glutamate(1-) + TRNA (Glu) => adenosine 5'-monophosphate(2-) + L-Glutamyl-tRNA(Glu) + diphosphate(3-)  (cytosol)
   Genes: EGPMNBGA_00222

27. glutamate dehydrogenase (NADP) (GLUDy_1)
   L-glutamate(1-) + H2O + NADP(3-) <=> 2-oxoglutarate(2-) + hydron + NADPH(4-) + ammonium  (cytosol)
   Genes: EGPMNBGA_00949 or (EGPMNBGA_04034 and EGPMNBGA_04035)

28. Beta-ketoacyl-ACP synthase (__Ecoli_panGEMs__KAS14)
   Acetyl-ACP + hydron + Malonyl-[acyl-carrier protein] => Acyl carrier protein + Acetoacetyl-ACP + CO2  (cytosol)
   Genes: EGPMNBGA_00284 or EGPMNBGA_01569

29. Acyl-[acyl-carrier-protein] synthetase (n-C14:0) (__Ecoli_panGEMs__AACPS1)
   Acyl carrier protein + ATP(4-) + tetradecanoate => adenosine 5'-monophosphate(2-) + Myristoyl-ACP (n-C14:0ACP) + diphosphate(3-)  (cytosol)
   Genes: EGPMNBGA_01570 and EGPMNBGA_04601

30. Endotoxin Synthesis (myristoyl transferase) (__Ecoli_panGEMs__EDTXS2)
   KDO(2)-lipid IV(A) with laurate + Myristoyl-ACP (n-C14:0ACP) => Acyl carrier protein + (Kdo)2-lipid A(6-) (E. coli)  (cytosol)
   Genes: EGPMNBGA_00861

31. Malonyl-CoA-ACP transacylase (__Ecoli_panGEMs__MCOATA)
   Acyl carrier protein + malonyl-CoA(5-) <=> coenzyme A(4-) + Malonyl-[acyl-carrier protein]  (cytosol)
   Genes: EGPMNBGA_01570 and EGPMNBGA_01572

32. Malonyl-ACP decarboxylase (__Ecoli_panGEMs__MACPD)
   hydron + Malonyl-[acyl-carrier protein] => Acetyl-ACP + CO2  (cytosol)
   Genes: EGPMNBGA_00284

33. Acetyl-CoA ACP transacylase (__Ecoli_panGEMs__ACOATA)
   Acyl carrier protein + acetyl-CoA(4-) <=> Acetyl-ACP + coenzyme A(4-)  (cytosol)
   Genes: EGPMNBGA_01570 and EGPMNBGA_01573

34. Acyl-carrier protein synthase (__Ecoli_panGEMs__ACPS1)
   Apoprotein + coenzyme A(4-) => Acyl carrier protein + hydron + adenosine 3',5'-bismonophosphate(4-)  (cytosol)
   Genes: EGPMNBGA_00073 or EGPMNBGA_03776

35. Acyl-[acyl-carrier-protein] synthetase  (n-C14:1) (__Ecoli_panGEMs__AACPS2)
   Acyl carrier protein + ATP(4-) + myristoleate => adenosine 5'-monophosphate(2-) + diphosphate(3-) + Cis-tetradec-7-enoyl-[acyl-carrier protein] (n-C14:1)  (cytosol)
   Genes: EGPMNBGA_01570 and EGPMNBGA_04601

36. 3-oxoacyl-[acyl-carrier-protein] synthase (n-C16:1) (__Ecoli_panGEMs__3OAS161)
   hydron + Malonyl-[acyl-carrier protein] + Cis-tetradec-7-enoyl-[acyl-carrier protein] (n-C14:1) => 3-oxo-cis-palm-9-eoyl-[acyl-carrier protein] + Acyl carrier protein + CO2  (cytosol)
   Genes: EGPMNBGA_00284

37. 3-oxoacyl-[acyl-carrier-protein] reductase (n-C16:1) (__Ecoli_panGEMs__3OAR161)
   3-oxo-cis-palm-9-eoyl-[acyl-carrier protein] + hydron + NADPH(4-) => (R)-3-hydroxy-cis-palm-9-eoyl-[acyl-carrier protein] + NADP(3-)  (cytosol)
   Genes: EGPMNBGA_01571

38. 3-hydroxyacyl-[acyl-carrier-protein] dehydratase (n-C16:1) (__Ecoli_panGEMs__3HAD161)
   (R)-3-hydroxy-cis-palm-9-eoyl-[acyl-carrier protein] => H2O + Trans-3-cis-9-palmitoleoyl-[acyl-carrier protein]  (cytosol)
   Genes: EGPMNBGA_01700 or EGPMNBGA_02561

39. Enoyl-[acyl-carrier-protein] reductase (NADH) (n-C16:1) (__Ecoli_panGEMs__EAR161x)
   hydron + NADH(2-) + Trans-3-cis-9-palmitoleoyl-[acyl-carrier protein] => Cis-hexadec-9-enoyl-[acyl-carrier protein] (n-C16:1) + NAD(1-)  (cytosol)
   Genes: EGPMNBGA_01390

40. Endotoxin Synthesis (palmitoleoyl ACP) (__Ecoli_panGEMs__EDTXS3)
   Cis-hexadec-9-enoyl-[acyl-carrier protein] (n-C16:1) + (KDO)2-lipid IVA(6-) => Acyl carrier protein + KDO(2)-lipid IV(A) with palmitoleoyl  (cytosol)
   Genes: EGPMNBGA_00243

41. Acyl-[acyl-carrier-protein] synthetase  (n-C16:0) (__Ecoli_panGEMs__AACPS3)
   Acyl carrier protein + ATP(4-) + hexadecanoate => adenosine 5'-monophosphate(2-) + Palmitoyl-ACP (n-C16:0ACP) + diphosphate(3-)  (cytosol)
   Genes: EGPMNBGA_01570 and EGPMNBGA_04601

42. Glycerol-3-phosphate acyltransferase (C16:0) (__Ecoli_panGEMs__G3PAT160)
   sn-glycerol 3-phosphate(2-) + Palmitoyl-ACP (n-C16:0ACP) => 1-palmitoyl-sn-glycerol 3-phosphate(2-) + Acyl carrier protein  (cytosol)
   Genes: EGPMNBGA_01570 and EGPMNBGA_03125

43. 1-hexadecanoyl-sn-glycerol 3-phosphate O-acyltransferase (n-C16:0) (__Ecoli_panGEMs__AGPAT160)
   1-palmitoyl-sn-glycerol 3-phosphate(2-) + Palmitoyl-ACP (n-C16:0ACP) => Acyl carrier protein + 1,2-dihexadecanoyl-sn-glycerol-3-phosphate(2-)  (cytosol)
   Genes: EGPMNBGA_04285

44. Acyl-[acyl-carrier-protein] synthetase  (n-C16:1) (__Ecoli_panGEMs__AACPS4)
   Acyl carrier protein + ATP(4-) + palmitoleate => adenosine 5'-monophosphate(2-) + Cis-hexadec-9-enoyl-[acyl-carrier protein] (n-C16:1) + diphosphate(3-)  (cytosol)
   Genes: EGPMNBGA_04601 and EGPMNBGA_01570

45. 3-oxoacyl-[acyl-carrier-protein] synthase (n-C18:1) (__Ecoli_panGEMs__3OAS181)
   hydron + Cis-hexadec-9-enoyl-[acyl-carrier protein] (n-C16:1) + Malonyl-[acyl-carrier protein] => 3-oxo-cis-vacc-11-enoyl-[acyl-carrier protein] + Acyl carrier protein + CO2  (cytosol)
   Genes: EGPMNBGA_01569

46. 3-oxoacyl-[acyl-carrier-protein] reductase (n-C18:1) (__Ecoli_panGEMs__3OAR181)
   3-oxo-cis-vacc-11-enoyl-[acyl-carrier protein] + hydron + NADPH(4-) => (R)-3-hydroxy-cis-vacc-11-enoyl-[acyl-carrier protein] + NADP(3-)  (cytosol)
   Genes: EGPMNBGA_01571

47. 3-hydroxyacyl-[acyl-carrier-protein] dehydratase (n-C18:1) (__Ecoli_panGEMs__3HAD181)
   (R)-3-hydroxy-cis-vacc-11-enoyl-[acyl-carrier protein] => H2O + Trans-3-cis-11-vacceoyl-[acyl-carrier protein]  (cytosol)
   Genes: EGPMNBGA_01700 or EGPMNBGA_02561

48. Enoyl-[acyl-carrier-protein] reductase (NADH) (n-C18:1) (__Ecoli_panGEMs__EAR181x)
   hydron + NADH(2-) + Trans-3-cis-11-vacceoyl-[acyl-carrier protein] => NAD(1-) + Cis-octadec-11-enoyl-[acyl-carrier protein] (n-C18:1)  (cytosol)
   Genes: EGPMNBGA_01390

49. Glycerol-3-phosphate acyltransferase (C18:1) (__Ecoli_panGEMs__G3PAT181)
   sn-glycerol 3-phosphate(2-) + Cis-octadec-11-enoyl-[acyl-carrier protein] (n-C18:1) => 1-octadec-11-enoyl-sn-glycerol 3-phosphate + Acyl carrier protein  (cytosol)
   Genes: EGPMNBGA_01570 and EGPMNBGA_03125

50. 1-octadec-7-enoyl-sn-glycerol 3-phosphate O-acyltransferase (n-C18:1) (__Ecoli_panGEMs__AGPAT181)
   1-octadec-11-enoyl-sn-glycerol 3-phosphate + Cis-octadec-11-enoyl-[acyl-carrier protein] (n-C18:1) => Acyl carrier protein + 1,2-dioctadec-11-enoyl-sn-glycerol 3-phosphate  (cytosol)
   Genes: EGPMNBGA_04285

51. UDP-N-acetylglucosamine acyltransferase (__Ecoli_panGEMs__UAGAAT)
   (R)-3-Hydroxytetradecanoyl-[acyl-carrier protein] + UDP-N-acetyl-alpha-D-glucosamine(2-) <=> Acyl carrier protein + UDP-3-O-[(3R)-3-hydroxytetradecanoyl]-N-acetylglucosamine(2-)  (cytosol)
   Genes: EGPMNBGA_01570 and EGPMNBGA_02560

52. Acyl-[acyl-carrier-protein] synthetase  (n-C18:1) (__Ecoli_panGEMs__AACPS5)
   Acyl carrier protein + ATP(4-) + oleate => adenosine 5'-monophosphate(2-) + Cis-octadec-11-enoyl-[acyl-carrier protein] (n-C18:1) + diphosphate(3-)  (cytosol)
   Genes: EGPMNBGA_01570 and EGPMNBGA_04601

53. Acyl-(acyl carrier protein):phosphate acyltransferase (C18:1) (__Ecoli_panGEMs__ACPPAT181)
   hydron + Cis-octadec-11-enoyl-[acyl-carrier protein] (n-C18:1) + phosphate => Acyl carrier protein + Octadecanoyl-phosphate (n-C18:1)  (cytosol)
   Genes: EGPMNBGA_01570 and EGPMNBGA_01574

54. Acyl-[acyl-carrier-protein] synthetase  (n-C10:0) (__Ecoli_panGEMs__AACPS8)
   Acyl carrier protein + ATP(4-) + decanoate => adenosine 5'-monophosphate(2-) + Decanoyl-ACP (n-C10:0ACP) + diphosphate(3-)  (cytosol)
   Genes: EGPMNBGA_01570 and EGPMNBGA_04601

55. 3-oxoacyl-[acyl-carrier-protein] synthase (n-C12:0) (__Ecoli_panGEMs__3OAS120)
   Decanoyl-ACP (n-C10:0ACP) + hydron + Malonyl-[acyl-carrier protein] => 3-Oxododecanoyl-[acyl-carrier protein] + Acyl carrier protein + CO2  (cytosol)
   Genes: EGPMNBGA_01569 or EGPMNBGA_00284

56. 3-oxoacyl-[acyl-carrier-protein] reductase (n-C12:0) (__Ecoli_panGEMs__3OAR120)
   3-Oxododecanoyl-[acyl-carrier protein] + hydron + NADPH(4-) <=> (R)-3-Hydroxydodecanoyl-[acyl-carrier protein] + NADP(3-)  (cytosol)
   Genes: EGPMNBGA_01571

57. 3-hydroxyacyl-[acyl-carrier-protein] dehydratase (n-C12:0) (__Ecoli_panGEMs__3HAD120)
   (R)-3-Hydroxydodecanoyl-[acyl-carrier protein] => H2O + Trans-Dodec-2-enoyl-[acyl-carrier protein]  (cytosol)
   Genes: EGPMNBGA_02561 or EGPMNBGA_01700

58. Enoyl-[acyl-carrier-protein] reductase (NADPH) (n-C12:0) (__Ecoli_panGEMs__EAR120y)
   hydron + NADPH(4-) + Trans-Dodec-2-enoyl-[acyl-carrier protein] => Dodecanoyl-ACP (n-C12:0ACP) + NADP(3-)  (cytosol)
   Genes: EGPMNBGA_01390

59. Endotoxin Synthesis (lauroyl transferase) (__Ecoli_panGEMs__EDTXS1)
   Dodecanoyl-ACP (n-C12:0ACP) + (KDO)2-lipid IVA(6-) => Acyl carrier protein + KDO(2)-lipid IV(A) with laurate  (cytosol)
   Genes: EGPMNBGA_01611

60. Acyl-[acyl-carrier-protein] synthetase  (n-C8:0) (__Ecoli_panGEMs__AACPS9)
   Acyl carrier protein + ATP(4-) + octanoate => adenosine 5'-monophosphate(2-) + Octanoyl-ACP (n-C8:0ACP) + diphosphate(3-)  (cytosol)
   Genes: EGPMNBGA_01570 and EGPMNBGA_04601

61. 3-oxoacyl-[acyl-carrier-protein] synthase (n-C10:0) (__Ecoli_panGEMs__3OAS100)
   hydron + Malonyl-[acyl-carrier protein] + Octanoyl-ACP (n-C8:0ACP) => 3-Oxodecanoyl-[acyl-carrier protein] + Acyl carrier protein + CO2  (cytosol)
   Genes: EGPMNBGA_00284 or EGPMNBGA_01569

62. 3-oxoacyl-[acyl-carrier-protein] reductase (n-C10:0) (__Ecoli_panGEMs__3OAR100)
   3-Oxodecanoyl-[acyl-carrier protein] + hydron + NADPH(4-) <=> (R)-3-Hydroxydecanoyl-[acyl-carrier protein] + NADP(3-)  (cytosol)
   Genes: EGPMNBGA_01571

63. 3-hydroxyacyl-[acyl-carrier-protein] dehydratase (n-C10:0) (__Ecoli_panGEMs__3HAD100)
   (R)-3-Hydroxydecanoyl-[acyl-carrier protein] => H2O + Trans-Dec-2-enoyl-[acyl-carrier protein]  (cytosol)
   Genes: EGPMNBGA_01700 or EGPMNBGA_02561

64. Trans-2-decenoyl-ACP isomerase (__Ecoli_panGEMs__T2DECAI)
   Trans-Dec-2-enoyl-[acyl-carrier protein] <=> Cis-dec-3-enoyl-[acyl-carrier protein] (n-C10:1)  (cytosol)
   Genes: EGPMNBGA_01700

65. 3-oxoacyl-[acyl-carrier-protein] synthase (n-C12:1) (__Ecoli_panGEMs__3OAS121)
   Cis-dec-3-enoyl-[acyl-carrier protein] (n-C10:1) + hydron + Malonyl-[acyl-carrier protein] => 3-oxo-cis-dodec-5-enoyl-[acyl-carrier protein] + Acyl carrier protein + CO2  (cytosol)
   Genes: EGPMNBGA_00284

66. 3-oxoacyl-[acyl-carrier-protein] reductase (n-C12:1) (__Ecoli_panGEMs__3OAR121)
   3-oxo-cis-dodec-5-enoyl-[acyl-carrier protein] + hydron + NADPH(4-) => (R)-3-hydroxy-cis-dodec-5-enoyl-[acyl-carrier protein] + NADP(3-)  (cytosol)
   Genes: EGPMNBGA_01571

67. 3-hydroxyacyl-[acyl-carrier-protein] dehydratase (n-C12:1) (__Ecoli_panGEMs__3HAD121)
   (R)-3-hydroxy-cis-dodec-5-enoyl-[acyl-carrier protein] => H2O + Trans-3-cis-5-dodecenoyl-[acyl-carrier protein]  (cytosol)
   Genes: EGPMNBGA_01700 or EGPMNBGA_02561

68. Enoyl-[acyl-carrier-protein] reductase (NADPH) (n-C12:1) (__Ecoli_panGEMs__EAR121y)
   hydron + NADPH(4-) + Trans-3-cis-5-dodecenoyl-[acyl-carrier protein] => Cis-dodec-5-enoyl-[acyl-carrier protein] (n-C12:1) + NADP(3-)  (cytosol)
   Genes: EGPMNBGA_01390

69. 3-oxoacyl-[acyl-carrier-protein] synthase (n-C14:1) (__Ecoli_panGEMs__3OAS141)
   Cis-dodec-5-enoyl-[acyl-carrier protein] (n-C12:1) + hydron + Malonyl-[acyl-carrier protein] => 3-oxo-cis-myristol-7-eoyl-[acyl-carrier protein] + Acyl carrier protein + CO2  (cytosol)
   Genes: EGPMNBGA_00284

70. 3-oxoacyl-[acyl-carrier-protein] reductase (n-C14:1) (__Ecoli_panGEMs__3OAR141)
   3-oxo-cis-myristol-7-eoyl-[acyl-carrier protein] + hydron + NADPH(4-) => (R)-3-hydroxy-cis-myristol-7-eoyl-[acyl-carrier protein] + NADP(3-)  (cytosol)
   Genes: EGPMNBGA_01571

71. 3-hydroxyacyl-[acyl-carrier-protein] dehydratase (n-C14:1) (__Ecoli_panGEMs__3HAD141)
   (R)-3-hydroxy-cis-myristol-7-eoyl-[acyl-carrier protein] => H2O + Trans-3-cis-7-myristoleoyl-[acyl-carrier protein]  (cytosol)
   Genes: EGPMNBGA_01700 or EGPMNBGA_02561

72. Enoyl-[acyl-carrier-protein] reductase (NADPH) (n-C14:1) (__Ecoli_panGEMs__EAR141y)
   hydron + NADPH(4-) + Trans-3-cis-7-myristoleoyl-[acyl-carrier protein] => NADP(3-) + Cis-tetradec-7-enoyl-[acyl-carrier protein] (n-C14:1)  (cytosol)
   Genes: EGPMNBGA_01390

73. Glycerol-3-phosphate acyltransferase (C14:1) (__Ecoli_panGEMs__G3PAT141)
   sn-glycerol 3-phosphate(2-) + Cis-tetradec-7-enoyl-[acyl-carrier protein] (n-C14:1) => 1-tetradec-7-enoyl-sn-glycerol 3-phosphate + Acyl carrier protein  (cytosol)
   Genes: EGPMNBGA_01570 and EGPMNBGA_03125

74. 1-tetradec-7-enoyl-sn-glycerol 3-phosphate O-acyltransferase (n-C14:1) (__Ecoli_panGEMs__AGPAT141)
   1-tetradec-7-enoyl-sn-glycerol 3-phosphate + Cis-tetradec-7-enoyl-[acyl-carrier protein] (n-C14:1) => Acyl carrier protein + 1,2-ditetradec-7-enoyl-sn-glycerol 3-phosphate  (cytosol)
   Genes: EGPMNBGA_04285

75. Acyl-[acyl-carrier-protein] synthetase  (n-C18:0) (__Ecoli_panGEMs__AACPS6)
   Acyl carrier protein + ATP(4-) + octadecanoate => adenosine 5'-monophosphate(2-) + Octadecanoyl-ACP (n-C18:0ACP) + diphosphate(3-)  (cytosol)
   Genes: EGPMNBGA_01570 and EGPMNBGA_04601

76. Glycerol-3-phosphate acyltransferase (C18:0) (__Ecoli_panGEMs__G3PAT180)
   sn-glycerol 3-phosphate(2-) + Octadecanoyl-ACP (n-C18:0ACP) => 1-stearoyl-sn-glycero-3-phosphate(2-) + Acyl carrier protein  (cytosol)
   Genes: EGPMNBGA_01570 and EGPMNBGA_03125

77. 1-octadecanoyl-sn-glycerol 3-phosphate O-acyltransferase (n-C18:0) (__Ecoli_panGEMs__AGPAT180)
   1-stearoyl-sn-glycero-3-phosphate(2-) + Octadecanoyl-ACP (n-C18:0ACP) => Acyl carrier protein + 1,2-dioctadecanoyl-sn-glycerol 3-phosphate  (cytosol)
   Genes: EGPMNBGA_04285

78. Acyl-[acyl-carrier-protein] synthetase  (n-C12:0) (__Ecoli_panGEMs__AACPS7)
   Acyl carrier protein + ATP(4-) + dodecanoate => adenosine 5'-monophosphate(2-) + Dodecanoyl-ACP (n-C12:0ACP) + diphosphate(3-)  (cytosol)
   Genes: EGPMNBGA_01570 and EGPMNBGA_04601

79. 1-tetradecanoyl-sn-glycerol 3-phosphate O-acyltransferase (n-C12:0) (__Ecoli_panGEMs__AGPAT120)
   1-lauroyl-sn-glycerol 3-phosphate(2-) + Dodecanoyl-ACP (n-C12:0ACP) => Acyl carrier protein + 1,2-didodecanoyl-sn-glycerol 3-phosphate  (cytosol)
   Genes: EGPMNBGA_04285

80. Phosphatidate phosphatase (n-C12:0) (__Ecoli_panGEMs__PAPA120)
   H2O + 1,2-didodecanoyl-sn-glycerol 3-phosphate => 1,2-dilauroyl-sn-glycerol + phosphate  (cytosol)
   Genes: EGPMNBGA_01401

81. Diacylglycerol kinase (n-C12:0) (__Ecoli_panGEMs__DAGK120)
   1,2-dilauroyl-sn-glycerol + ATP(4-) => ADP(3-) + hydron + 1,2-didodecanoyl-sn-glycerol 3-phosphate  (cytosol)
   Genes: EGPMNBGA_03124

82. CDP-diacylglycerol synthetase (n-C12:0) (__Ecoli_panGEMs__DASYN120)
   CTP(4-) + hydron + 1,2-didodecanoyl-sn-glycerol 3-phosphate => CDP-1,2-didodecanoylglycerol + diphosphate(3-)  (cytosol)
   Genes: EGPMNBGA_01312

83. Phosphatidylglycerol synthase (n-C12:0) (__Ecoli_panGEMs__PGSA120)
   CDP-1,2-didodecanoylglycerol + sn-glycerol 3-phosphate(2-) => cytidine 5'-monophosphate(2-) + hydron + Phosphatidylglycerophosphate (didodecanoyl, n-C12:0)  (cytosol)
   Genes: EGPMNBGA_00808

84. Phosphatidylglycerol phosphate phosphatase (n-C14:0) (__Ecoli_panGEMs__PGPP120)
   H2O + Phosphatidylglycerophosphate (didodecanoyl, n-C12:0) => Phosphatidylglycerol (didodecanoyl, n-C12:0) + phosphate  (cytosol)
   Genes: EGPMNBGA_02278 or EGPMNBGA_01401

85. Lysophospholipase L2 (acyltransferase, 2-acyl-glycerophosphoglycerol, n-C12:0) (__Ecoli_panGEMs__LPLIPAL2ATG120)
   2-Acyl-sn-glycero-3-phosphoglycerol (n-C12:0) + Phosphatidylglycerol (didodecanoyl, n-C12:0) => Acyl phosphatidylglycerol (n-C12:0) + sn-glycero-3-phosphoglycerol(1-)  (cytosol)
   Genes: EGPMNBGA_03407

86. Lysophospholipase L2 (acyltransferase, 2-acyl-glycerophosphoethanolamine, n-C12:0) (__Ecoli_panGEMs__LPLIPAL2ATE120)
   2-Acyl-sn-glycero-3-phosphoethanolamine (n-C12:0) + Phosphatidylglycerol (didodecanoyl, n-C12:0) => Acyl phosphatidylglycerol (n-C12:0) + glycerophosphatidylethanolamine  (cytosol)
   Genes: EGPMNBGA_03407

87. FAD reductase (__Ecoli_panGEMs__FADRx)
   FAD + hydron + NADH(2-) => FADH2(2-) + NAD(1-)  (cytosol)
   Genes: EGPMNBGA_03371

88. Fe(III) reduction (__Ecoli_panGEMs__FE3Ri)
   FADH2(2-) + 2 iron(3+) => FAD + 2 iron(2+) + 2 hydron  (cytosol)
   Genes: EGPMNBGA_03371

89. Sirohydrochlorin ferrochelatase (__Ecoli_panGEMs__SHCHF)
   iron(2+) + Sirohydrochlorin => 3 hydron + siroheme(8-)  (cytosol)
   Genes: EGPMNBGA_03886

90. FMN reductase (__Ecoli_panGEMs__FMNRx2)
   FMN + hydron + NADPH(4-) => FMNH2(2-) + NADP(3-)  (cytosol)
   Genes: EGPMNBGA_03371 or EGPMNBGA_01710 or (EGPMNBGA_04699 and EGPMNBGA_04700)

91. FMNH2-dependent monooxygenase (__Ecoli_panGEMs__FDMO)
   FMNH2(2-) + isethionate + dioxygen => FMN + (Z)-1,2-ethenediol + H2O + hydron + sulfite  (cytosol)
   Genes: EGPMNBGA_01712

92. Acid phosphatase (FMN) (__Ecoli_panGEMs__ACP1_FMN)
   FMN + H2O => phosphate + riboflavin  (cytosol)
   Genes: EGPMNBGA_03420 or EGPMNBGA_02250 or EGPMNBGA_01802

93. Riboflavin kinase (__Ecoli_panGEMs__RBFK)
   ATP(4-) + riboflavin => ADP(3-) + FMN + hydron  (cytosol)
   Genes: EGPMNBGA_02714

94. FMN reductase (__Ecoli_panGEMs__FMNRx)
   FMN + hydron + NADH(2-) => FMNH2(2-) + NAD(1-)  (cytosol)
   Genes: EGPMNBGA_01710 or EGPMNBGA_03371

95. FMNH2-dependent monooxygenase (ethanesulfonate) (__Ecoli_panGEMs__FDMO3)
   ethanesulfonate + FMNH2(2-) + dioxygen => acetaldehyde + FMN + H2O + hydron + sulfite  (cytosol)
   Genes: EGPMNBGA_01712

96. 5,10-methylenetetrahydrofolate reductase (NADH) (__Ecoli_panGEMs__MTHFR2)
   2 hydron + (6R)-5,10-methylenetetrahydrofolate(2-) + NADH(2-) => 5-Methyltetrahydrofolate + NAD(1-)  (cytosol)
   Genes: EGPMNBGA_03229

97. Methionine synthase (__Ecoli_panGEMs__METS)
   5-Methyltetrahydrofolate + L-homocysteine zwitterion => hydron + L-methionine + (6S)-5,6,7,8-tetrahydrofolate(2-)  (cytosol)
   Genes: EGPMNBGA_03152 or EGPMNBGA_03403

98. Beta-ketoacyl-ACP synthase (2) (__Ecoli_panGEMs__KAS15)
   acetyl-CoA(4-) + hydron + Malonyl-[acyl-carrier protein] => Acetoacetyl-ACP + CO2 + coenzyme A(4-)  (cytosol)
   Genes: EGPMNBGA_01573

99. 3-oxoacyl-[acyl-carrier-protein] reductase (n-C4:0) (__Ecoli_panGEMs__3OAR40)
   Acetoacetyl-ACP + hydron + NADPH(4-) <=> (3R)-3-Hydroxyacyl-[acyl-carrier protein] + NADP(3-)  (cytosol)
   Genes: EGPMNBGA_01571

100. 3-hydroxyacyl-[acyl-carrier-protein] dehydratase (n-C4:0) (__Ecoli_panGEMs__3HAD40)
   (3R)-3-Hydroxyacyl-[acyl-carrier protein] => But-2-enoyl-[acyl-carrier protein] + H2O  (cytosol)
   Genes: EGPMNBGA_01700 or EGPMNBGA_02561

101. Enoyl-[acyl-carrier-protein] reductase (NADPH) (n-C4:0) (__Ecoli_panGEMs__EAR40y)
   But-2-enoyl-[acyl-carrier protein] + hydron + NADPH(4-) => Butyryl-ACP (n-C4:0ACP) + NADP(3-)  (cytosol)
   Genes: EGPMNBGA_01390

102. 3-oxoacyl-[acyl-carrier-protein] synthase (n-C6:0) (__Ecoli_panGEMs__3OAS60)
   Butyryl-ACP (n-C4:0ACP) + hydron + Malonyl-[acyl-carrier protein] => 3-Oxohexanoyl-[acyl-carrier protein] + Acyl carrier protein + CO2  (cytosol)
   Genes: EGPMNBGA_01569 or EGPMNBGA_00284

103. 3-oxoacyl-[acyl-carrier-protein] reductase (n-C6:0) (__Ecoli_panGEMs__3OAR60)
   3-Oxohexanoyl-[acyl-carrier protein] + hydron + NADPH(4-) <=> (R)-3-Hydroxyhexanoyl-[acyl-carrier protein] + NADP(3-)  (cytosol)
   Genes: EGPMNBGA_01571

104. 3-hydroxyacyl-[acyl-carrier-protein] dehydratase (n-C6:0) (__Ecoli_panGEMs__3HAD60)
   (R)-3-Hydroxyhexanoyl-[acyl-carrier protein] => H2O + Trans-Hex-2-enoyl-[acyl-carrier protein]  (cytosol)
   Genes: EGPMNBGA_01700 or EGPMNBGA_02561

105. Enoyl-[acyl-carrier-protein] reductase (NADPH) (n-C6:0) (__Ecoli_panGEMs__EAR60y)
   hydron + NADPH(4-) + Trans-Hex-2-enoyl-[acyl-carrier protein] => Hexanoyl-ACP (n-C6:0ACP) + NADP(3-)  (cytosol)
   Genes: EGPMNBGA_01390

106. 3-oxoacyl-[acyl-carrier-protein] synthase (n-C8:0) (__Ecoli_panGEMs__3OAS80)
   hydron + Hexanoyl-ACP (n-C6:0ACP) + Malonyl-[acyl-carrier protein] => 3-Oxooctanoyl-[acyl-carrier protein] + Acyl carrier protein + CO2  (cytosol)
   Genes: EGPMNBGA_00284 or EGPMNBGA_01569

107. 3-oxoacyl-[acyl-carrier-protein] reductase (n-C8:0) (__Ecoli_panGEMs__3OAR80)
   3-Oxooctanoyl-[acyl-carrier protein] + hydron + NADPH(4-) <=> (R)-3-Hydroxyoctanoyl-[acyl-carrier protein] + NADP(3-)  (cytosol)
   Genes: EGPMNBGA_01571

108. 3-hydroxyacyl-[acyl-carrier-protein] dehydratase (n-C8:0) (__Ecoli_panGEMs__3HAD80)
   (R)-3-Hydroxyoctanoyl-[acyl-carrier protein] => H2O + Trans-Oct-2-enoyl-[acyl-carrier protein]  (cytosol)
   Genes: EGPMNBGA_01700 or EGPMNBGA_02561

109. Enoyl-[acyl-carrier-protein] reductase (NADPH) (n-C8:0) (__Ecoli_panGEMs__EAR80y)
   hydron + NADPH(4-) + Trans-Oct-2-enoyl-[acyl-carrier protein] => NADP(3-) + Octanoyl-ACP (n-C8:0ACP)  (cytosol)
   Genes: EGPMNBGA_01390

110. Fatty-acyl-ACP hydrolase (__Ecoli_panGEMs__FA80ACPHi)
   H2O + Octanoyl-ACP (n-C8:0ACP) => Acyl carrier protein + hydron + octanoate  (cytosol)
   Genes: EGPMNBGA_02292

111. CDP-diacylglycerol synthetase (n-C16:1) (__Ecoli_panGEMs__DASYN161)
   CTP(4-) + hydron + 1,2-dihexadec-9-enoyl-sn-glycerol 3-phosphate => CDP-1,2-dihexadec-9-enoylglycerol + diphosphate(3-)  (cytosol)
   Genes: EGPMNBGA_02566

112. CDP-Diacylglycerol pyrophostatase (n-C16:1) (__Ecoli_panGEMs__CDAPPA161)
   CDP-1,2-dihexadec-9-enoylglycerol + H2O => cytidine 5'-monophosphate(2-) + 2 hydron + 1,2-dihexadec-9-enoyl-sn-glycerol 3-phosphate  (cytosol)
   Genes: EGPMNBGA_03257

113. Phosphatidate phosphatase (n-C16:1) (__Ecoli_panGEMs__PAPA161)
   H2O + 1,2-dihexadec-9-enoyl-sn-glycerol 3-phosphate => 1,2-di-palmitoleoyl-2-sn-glycerol + phosphate  (cytosol)
   Genes: EGPMNBGA_01401

114. Diacylglycerol kinase (n-C16:1) (__Ecoli_panGEMs__DAGK161)
   1,2-di-palmitoleoyl-2-sn-glycerol + ATP(4-) => ADP(3-) + hydron + 1,2-dihexadec-9-enoyl-sn-glycerol 3-phosphate  (cytosol)
   Genes: EGPMNBGA_03124

115. Ribonucleoside-diphosphate reductase (ADP) (glutaredoxin) (__Ecoli_panGEMs__RNDR1b)
   ADP(3-) + Glutaredoxin (reduced) => dADP(3-) + Glutaredoxin (oxidized) + H2O  (cytosol)
   Genes: (EGPMNBGA_04795 and EGPMNBGA_04794 and EGPMNBGA_01601) or (EGPMNBGA_04795 and EGPMNBGA_04794 and EGPMNBGA_03623) or (EGPMNBGA_01797 and EGPMNBGA_04795 and EGPMNBGA_04794) or (EGPMNBGA_04795 and EGPMNBGA_04794 and EGPMNBGA_01055)